# Metabolic pathways - Cutibacterium acnes KCOM 1861 (= ChDC B594) (part 3 of 6)
KEGG pathway cacn01100
Organism: Cutibacterium acnes KCOM 1861 (= ChDC B594) (Prokaryotes > Bacteria > Actinomycetota > Cutibacterium)
Projected from a reference pathway through KEGG orthologs, so not all of it need apply to this organism.

## Valine/isoleucine biosynthesis, pyruvate => valine / 2-oxobutanoate => isoleucine (module M00019, partly present)
(2) (S)-2-Acetolactate <=> 3-Hydroxy-3-methyl-2-oxobutanoic acid (R05071, EC 1.1.1.86). Catalysed by ketol-acid reductoisomerase: RN83_07300.
(3) 3-Hydroxy-3-methyl-2-oxobutanoic acid => (R)-2,3-Dihydroxy-3-methylbutanoate. (R)-2,3-Dihydroxy-3-methylbutanoate + NADP+ <=> 3-Hydroxy-3-methyl-2-oxobutanoic acid + NADPH + H+ (R04440, EC 1.1.1.86). Catalysed by ketol-acid reductoisomerase: RN83_07300.
  Alternative to steps 2-3: (S)-2-Acetolactate => (R)-2,3-Dihydroxy-3-methylbutanoate. (R)-2,3-Dihydroxy-3-methylbutanoate + NADP+ <=> (S)-2-Acetolactate + NADPH + H+ (R04439, EC 1.1.1.86). Catalysed by ketol-acid reductoisomerase: RN83_07300.
(4) (R)-2,3-Dihydroxy-3-methylbutanoate <=> 3-Methyl-2-oxobutanoic acid. Reaction R04441. No gene is listed for this step.
(5) 3-Methyl-2-oxobutanoic acid <=> L-Valine. L-Valine + 2-Oxoglutarate <=> 3-Methyl-2-oxobutanoic acid + L-Glutamate (R01214, EC 2.6.1.42). Catalysed by branched-chain amino acid aminotransferase: RN83_07285.
(6) New starting compound: 2-Oxobutanoate <=> (S)-2-Aceto-2-hydroxybutanoate. Reaction R08648. No gene is listed for this step.
(7) (S)-2-Aceto-2-hydroxybutanoate <=> (R)-3-Hydroxy-3-methyl-2-oxopentanoate (R05069, EC 1.1.1.86). Catalysed by ketol-acid reductoisomerase: RN83_07300.
(8) (R)-3-Hydroxy-3-methyl-2-oxopentanoate => (R)-2,3-Dihydroxy-3-methylpentanoate. (R)-2,3-Dihydroxy-3-methylpentanoate + NADP+ <=> (R)-3-Hydroxy-3-methyl-2-oxopentanoate + NADPH + H+ (R05068, EC 1.1.1.86). Catalysed by ketol-acid reductoisomerase: RN83_07300.
(9) (R)-2,3-Dihydroxy-3-methylpentanoate <=> (S)-3-Methyl-2-oxopentanoic acid. Reaction R05070. No gene is listed for this step.
(10) (S)-3-Methyl-2-oxopentanoic acid <=> L-Isoleucine. L-Isoleucine + 2-Oxoglutarate <=> (S)-3-Methyl-2-oxopentanoic acid + L-Glutamate (R02199, EC 2.6.1.42). Catalysed by branched-chain amino acid aminotransferase: RN83_07285.

## De novo pyrimidine biosynthesis, glutamine (+ PRPP) => UMP (module M00051, partly present)
(1) L-Glutamine <=> Carbamoyl phosphate. 2 ATP + L-Glutamine + HCO3- + H2O <=> 2 ADP + Orthophosphate + L-Glutamate + Carbamoyl phosphate (R00575, EC 6.3.5.5). Catalysed by carbamoyl-phosphate synthase large subunit: RN83_05360; carbamoyl-phosphate synthase small subunit: RN83_05355.
(2) Carbamoyl phosphate <=> N-Carbamoyl-L-aspartate. Carbamoyl phosphate + L-Aspartate <=> Orthophosphate + N-Carbamoyl-L-aspartate (R01397, EC 2.1.3.2). Catalysed by aspartate carbamoyltransferase catalytic subunit: RN83_05345.
(3) N-Carbamoyl-L-aspartate <=> (S)-Dihydroorotate. (S)-Dihydroorotate + H2O <=> N-Carbamoyl-L-aspartate (R01993, EC 3.5.2.3). Catalysed by dihydroorotase: RN83_05350.
(4) (S)-Dihydroorotate <=> Orotate. (S)-Dihydroorotate + Fumarate <=> Orotate + Succinate (R01867, EC 1.3.98.1). Catalysed by dihydroorotate dehydrogenase (fumarate): RN83_01250. Alternatively: (S)-Dihydroorotate + NAD+ <=> Orotate + H+ + NADH (R01869, EC 1.3.1.14). Catalysed by dihydroorotate dehydrogenase electron transfer subunit: RN83_05365; dihydroorotate dehydrogenase (NAD+) catalytic subunit: RN83_05370.
(5) Orotate + 5-Phospho-alpha-D-ribose 1-diphosphate <=> Orotidine 5'-phosphate. Orotidine 5'-phosphate + Diphosphate <=> Orotate + 5-Phospho-alpha-D-ribose 1-diphosphate (R01870, EC 2.4.2.10). Catalysed by orotate phosphoribosyltransferase: RN83_05380.
(6) Orotidine 5'-phosphate <=> UMP. Orotidine 5'-phosphate <=> UMP + CO2 (R00965, EC 4.1.1.23). Catalysed by orotidine-5'-phosphate decarboxylase: RN83_05375.

## Menaquinone biosynthesis, chorismate (+ polyprenyl-PP) => menaquinol (module M00116, partly present)
(1) Chorismate <=> Isochorismate (R01717, EC 5.4.4.2). Catalysed by menaquinone-specific isochorismate synthase: RN83_04885, RN83_09980.
(2) Isochorismate <=> 2-Succinyl-5-enolpyruvyl-6-hydroxy-3-cyclohexene-1-carboxylate. Isochorismate + 2-Oxoglutarate <=> 2-Succinyl-5-enolpyruvyl-6-hydroxy-3-cyclohexene-1-carboxylate + CO2 (R08165, EC 2.2.1.9). Catalysed by 2-succinyl-5-enolpyruvyl-6-hydroxy-3-cyclohexene-1-carboxylate synthase: RN83_04880.
(3) 2-Succinyl-5-enolpyruvyl-6-hydroxy-3-cyclohexene-1-carboxylate <=> (1R,6R)-6-Hydroxy-2-succinylcyclohexa-2,4-diene-1-carboxylate. Reaction R08166. No gene is listed for this step.
(4) (1R,6R)-6-Hydroxy-2-succinylcyclohexa-2,4-diene-1-carboxylate <=> 2-Succinylbenzoate. 2-Succinylbenzoate + H2O <=> (1R,6R)-6-Hydroxy-2-succinylcyclohexa-2,4-diene-1-carboxylate (R04031, EC 4.2.1.113). Catalysed by o-succinylbenzoate synthase: RN83_04875.
(5) 2-Succinylbenzoate <=> 2-Succinylbenzoyl-CoA. ATP + 2-Succinylbenzoate + CoA <=> AMP + Diphosphate + 2-Succinylbenzoyl-CoA (R04030, EC 6.2.1.26). Catalysed by o-succinylbenzoate---CoA ligase: RN83_04890.
(6) 2-Succinylbenzoyl-CoA <=> 1,4-Dihydroxy-2-naphthoyl-CoA. 2-Succinylbenzoyl-CoA <=> 1,4-Dihydroxy-2-naphthoyl-CoA + H2O (R07263, EC 4.1.3.36). Catalysed by naphthoate synthase: RN83_04895.
(7) 1,4-Dihydroxy-2-naphthoyl-CoA <=> 1,4-Dihydroxy-2-naphthoate. Reaction R07262. No gene is listed for this step.
(8) 1,4-Dihydroxy-2-naphthoate + all-trans-Polyprenyl diphosphate <=> Demethylmenaquinol. all-trans-Polyprenyl diphosphate + 1,4-Dihydroxy-2-naphthoate <=> Demethylmenaquinol + Diphosphate + CO2 (R10757, EC 2.5.1.74). Catalysed by 1,4-dihydroxy-2-naphthoate polyprenyltransferase: RN83_10020.
(9) Demethylmenaquinol <=> Menaquinol. Demethylmenaquinol + S-Adenosyl-L-methionine <=> Menaquinol + S-Adenosyl-L-homocysteine (R09736, EC 2.1.1.163). Catalysed by demethylmenaquinone methyltransferase / 2-methoxy-6-polyprenyl-1,4-benzoquinol methylase: RN83_09995.

## Methionine biosynthesis, aspartate => homoserine => methionine (module M00017, partly present)
(1) L-Aspartate <=> 4-Phospho-L-aspartate. Reaction R00480 (RN83_10980), as in step 1 of module M00016.
(2) 4-Phospho-L-aspartate <=> L-Aspartate 4-semialdehyde. Reaction R02291 (RN83_02060), as in step 2 of module M00016.
(3) L-Aspartate 4-semialdehyde <=> L-Homoserine. Reaction R01773 (RN83_06665), as in step 3 of module M00018. Alternatively: Reaction R01775 (RN83_06665), as in step 3 of module M00018.
(4) L-Homoserine <=> O-Succinyl-L-homoserine. Succinyl-CoA + L-Homoserine <=> CoA + O-Succinyl-L-homoserine (R01777, EC 2.3.1.46). Catalysed by homoserine O-acetyltransferase/O-succinyltransferase: RN83_06475.
(5) O-Succinyl-L-homoserine <=> L-Cystathionine. O-Succinyl-L-homoserine + L-Cysteine <=> L-Cystathionine + Succinate (R03260, EC 2.5.1.48). Catalysed by cystathionine gamma-synthase: RN83_02405.
(6) From the product of step 3: L-Homoserine <=> O-Phospho-L-homoserine. Reaction R01771 (RN83_06655), as in step 4 of module M00018.
(7) O-Phospho-L-homoserine <=> L-Cystathionine. Reaction R13363. No gene is listed for this step.
(8) L-Cystathionine <=> L-Homocysteine. Reaction R01286. No gene is listed for this step.
(9) L-Homocysteine <=> L-Methionine. Reaction R00946 or R04405. No gene is listed for this step.

## Shikimate pathway, phosphoenolpyruvate + erythrose-4P => chorismate (module M00022, partly present)
(1) Phosphoenolpyruvate + D-Erythrose 4-phosphate <=> 2-Dehydro-3-deoxy-D-arabino-heptonate 7-phosphate. Phosphoenolpyruvate + D-Erythrose 4-phosphate + H2O <=> 2-Dehydro-3-deoxy-D-arabino-heptonate 7-phosphate + Orthophosphate (R01826, EC 2.5.1.54). Catalysed by 3-deoxy-7-phosphoheptulonate synthase: RN83_04190.
(2) 2-Dehydro-3-deoxy-D-arabino-heptonate 7-phosphate <=> 3-Dehydroquinate. 2-Dehydro-3-deoxy-D-arabino-heptonate 7-phosphate <=> 3-Dehydroquinate + Orthophosphate (R03083, EC 4.2.3.4). Catalysed by 3-dehydroquinate synthase: RN83_06290.
(3) 3-Dehydroquinate <=> 3-Dehydroshikimate. 3-Dehydroquinate <=> 3-Dehydroshikimate + H2O (R03084, EC 4.2.1.10). Catalysed by 3-dehydroquinate dehydratase II: RN83_08760.
(4) 3-Dehydroshikimate <=> Shikimate. Reaction R02413. No gene is listed for this step.
(5) Shikimate <=> Shikimate 3-phosphate. ATP + Shikimate <=> ADP + Shikimate 3-phosphate (R02412, EC 2.7.1.71). Catalysed by shikimate kinase: RN83_06285.
(6) Shikimate 3-phosphate <=> 5-O-(1-Carboxyvinyl)-3-phosphoshikimate. Phosphoenolpyruvate + Shikimate 3-phosphate <=> Orthophosphate + 5-O-(1-Carboxyvinyl)-3-phosphoshikimate (R03460, EC 2.5.1.19). Catalysed by 3-phosphoshikimate 1-carboxyvinyltransferase: RN83_06725.
(7) 5-O-(1-Carboxyvinyl)-3-phosphoshikimate <=> Chorismate. 5-O-(1-Carboxyvinyl)-3-phosphoshikimate <=> Chorismate + Orthophosphate (R01714, EC 4.2.3.5). Catalysed by chorismate synthase: RN83_06280.

## Cobalamin biosynthesis, cobyrinate a,c-diamide => cobalamin (module M00122, partly present)
(1) Cob(II)yrinate a,c diamide <=> Adenosyl cobyrinate a,c diamide. 2 ATP + 2 Cob(II)yrinate a,c diamide + [Reduced NADPH---hemoprotein reductase] <=> 2 Triphosphate + 2 Adenosyl cobyrinate a,c diamide + [Oxidized NADPH---hemoprotein reductase] (R12184, EC 2.5.1.17). Catalysed by cob(I)alamin adenosyltransferase: RN83_06565; cob(I)alamin adenosyltransferase: RN83_02665.
(2) Adenosyl cobyrinate a,c diamide <=> Adenosyl cobyrinate hexaamide. Adenosyl cobyrinate a,c diamide + 4 L-Glutamine + 4 ATP + 4 H2O <=> Adenosyl cobyrinate hexaamide + 4 L-Glutamate + 4 Orthophosphate + 4 ADP (R05225, EC 6.3.5.10). Catalysed by adenosylcobyric acid synthase: RN83_02575.
(3) Adenosyl cobyrinate hexaamide <=> Adenosyl cobinamide. ATP + Adenosyl cobyrinate hexaamide + (R)-1-Aminopropan-2-ol <=> ADP + Orthophosphate + Adenosyl cobinamide (R07302, EC 6.3.1.10). Catalysed by adenosylcobinamide-phosphate synthase: RN83_02570.
(4) Adenosyl cobinamide <=> Adenosyl cobinamide phosphate. Reaction R05221 or R06558. No gene is listed for this step.
  Alternative to steps 3-4: Adenosyl cobyrinate hexaamide <=> Adenosyl cobinamide phosphate. Adenosyl cobyrinate hexaamide + D-1-Aminopropan-2-ol O-phosphate + ATP <=> Adenosyl cobinamide phosphate + ADP + Orthophosphate (R06529, EC 6.3.1.10). Catalysed by adenosylcobinamide-phosphate synthase: RN83_02570.
(5) Adenosyl cobinamide phosphate <=> Adenosine-GDP-cobinamide. Reaction R05222. No gene is listed for this step.
(6) New starting compound: Dimethylbenzimidazole <=> N1-(5-Phospho-alpha-D-ribosyl)-5,6-dimethylbenzimidazole. Nicotinate D-ribonucleotide + Dimethylbenzimidazole <=> Nicotinate + N1-(5-Phospho-alpha-D-ribosyl)-5,6-dimethylbenzimidazole + H+ (R04148, EC 2.4.2.21). Catalysed by nicotinate-nucleotide--dimethylbenzimidazole phosphoribosyltransferase: RN83_02685, RN83_05120.
(7) N1-(5-Phospho-alpha-D-ribosyl)-5,6-dimethylbenzimidazole <=> alpha-Ribazole. Reaction R04594. No gene is listed for this step.
(8) Adenosine-GDP-cobinamide + alpha-Ribazole <=> Cobamide coenzyme. Cobamide coenzyme + GMP <=> Adenosine-GDP-cobinamide + alpha-Ribazole (R05223, EC 2.7.8.26). Catalysed by adenosylcobinamide-GDP ribazoletransferase: RN83_02690.

## Thiamine biosynthesis, prokaryotes, AIR (+ DXP/glycine) => TMP/TPP (module M00895, partly present)
(1) Sulfur-carrier protein <=> Adenylyl-[sulfur-carrier protein]. Reaction R07459. No gene is listed for this step.
(2) Adenylyl-[sulfur-carrier protein] <=> Thiocarboxy-[sulfur-carrier protein]. Reaction R07461. No gene is listed for this step.
(3) New starting compound: Glycine <=> Iminoglycine. Glycine + Oxygen <=> Iminoglycine + Hydrogen peroxide (R07463, EC 1.4.3.19). Catalysed by glycine oxidase: RN83_03125.
(4) 1-Deoxy-D-xylulose 5-phosphate + Iminoglycine + Thiocarboxy-[sulfur-carrier protein] <=> 2-[(2R,5Z)-2-Carboxy-4-methylthiazol-5(2H)-ylidene]ethyl phosphate. 1-Deoxy-D-xylulose 5-phosphate + Iminoglycine + Thiocarboxy-[sulfur-carrier protein] <=> 2-[(2R,5Z)-2-Carboxy-4-methylthiazol-5(2H)-ylidene]ethyl phosphate + Sulfur-carrier protein + 2 H2O (R10247, EC 2.8.1.10). Catalysed by thiazole synthase: RN83_03115.
(5) 2-[(2R,5Z)-2-Carboxy-4-methylthiazol-5(2H)-ylidene]ethyl phosphate <=> 2-(2-Carboxy-4-methylthiazol-5-yl)ethyl phosphate. Reaction R09977. No gene is listed for this step.
(6) New starting compound: Aminoimidazole ribotide <=> 4-Amino-2-methyl-5-(phosphooxymethyl)pyrimidine. Reaction R03472. No gene is listed for this step.
(7) 4-Amino-2-methyl-5-(phosphooxymethyl)pyrimidine <=> 4-Amino-5-hydroxymethyl-2-methylpyrimidine diphosphate. Reaction R04509 (RN83_00985), as in step 3 of module M00899.
(8) 4-Amino-5-hydroxymethyl-2-methylpyrimidine diphosphate + 2-(2-Carboxy-4-methylthiazol-5-yl)ethyl phosphate <=> Thiamin monophosphate. 4-Amino-5-hydroxymethyl-2-methylpyrimidine diphosphate + 2-(2-Carboxy-4-methylthiazol-5-yl)ethyl phosphate <=> Thiamin monophosphate + Diphosphate + CO2 (R10712, EC 2.5.1.3). Catalysed by thiamine-phosphate pyrophosphorylase: RN83_00995, RN83_04800.
(9) Thiamin monophosphate <=> Thiamin diphosphate. ATP + Thiamin monophosphate <=> ADP + Thiamin diphosphate (R00617, EC 2.7.4.16). Catalysed by thiamine-monophosphate kinase: RN83_07220.

## Ascorbate degradation, ascorbate => D-xylulose-5P (module M00550, partly present)
(1) Ascorbate <=> L-Ascorbate 6-phosphate. Protein N(pi)-phospho-L-histidine + Ascorbate <=> Protein histidine + L-Ascorbate 6-phosphate (R07671, EC 2.7.1.194). Catalysed by ascorbate PTS system EIIA or EIIAB component: RN83_02720; ascorbate PTS system EIIC component: RN83_02715.
(2) L-Ascorbate 6-phosphate <=> 3-Dehydro-L-gulonate 6-phosphate. Reaction R07677. No gene is listed for this step.
(3) 3-Dehydro-L-gulonate 6-phosphate <=> L-Xylulose 5-phosphate. 3-Dehydro-L-gulonate 6-phosphate + H+ <=> L-Xylulose 5-phosphate + CO2 (R07125, EC 4.1.1.85). Catalysed by 3-dehydro-L-gulonate-6-phosphate decarboxylase: RN83_04770.
(4) L-Xylulose 5-phosphate <=> L-Ribulose 5-phosphate. L-Ribulose 5-phosphate <=> L-Xylulose 5-phosphate (R03244, EC 5.1.3.22). Catalysed by L-ribulose-5-phosphate 3-epimerase: RN83_04775.
(5) L-Ribulose 5-phosphate <=> D-Xylulose 5-phosphate (R05850, EC 5.1.3.4). Catalysed by L-ribulose-5-phosphate 4-epimerase: RN83_00245, RN83_04780.

## Fatty acid biosynthesis, initiation (module M00082, partly present)
(1) Acetyl-CoA <=> Malonyl-CoA. ATP + Acetyl-CoA + HCO3- <=> ADP + Orthophosphate + Malonyl-CoA (R00742, EC 6.4.1.2). Catalysed by acetyl-CoA/propionyl-CoA/long-chain acyl-CoA carboxylase, biotin carboxylase, biotin carboxyl carrier protein: RN83_08920.
(2) Malonyl-CoA <=> Malonyl-[acyl-carrier protein]. Malonyl-CoA + Acyl-carrier protein <=> CoA + Malonyl-[acyl-carrier protein] (R01626, EC 2.3.1.39). Catalysed by [acyl-carrier-protein] S-malonyltransferase: RN83_05280.
(3) From the substrate of step 1: Acetyl-CoA <=> Acetyl-[acyl-carrier protein]. Reaction R01624. No gene is listed for this step.
(4) Acetyl-[acyl-carrier protein] + Malonyl-[acyl-carrier protein] <=> Acetoacetyl-[acp]. Acetyl-[acyl-carrier protein] + Malonyl-[acyl-carrier protein] <=> Acetoacetyl-[acp] + CO2 + Acyl-carrier protein (R04355, EC 2.3.1.179). Catalysed by 3-oxoacyl-[acyl-carrier-protein] synthase II: RN83_05265.
  Alternative to steps 3-4: Acetyl-CoA + Malonyl-[acyl-carrier protein] <=> Acetoacetyl-[acp]. Acetyl-CoA + Malonyl-[acyl-carrier protein] <=> Acetoacetyl-[acp] + CoA + CO2 (R10707, EC 2.3.1.180). Catalysed by 3-oxoacyl-[acyl-carrier-protein] synthase III: RN83_05275.

## Molybdenum cofactor biosynthesis, GTP => molybdenum cofactor (module M00880, partly present)
(1) GTP <=> (8S)-3',8-Cyclo-7,8-dihydroguanosine 5'-triphosphate. GTP + S-Adenosyl-L-methionine + Reduced acceptor <=> (8S)-3',8-Cyclo-7,8-dihydroguanosine 5'-triphosphate + 5'-Deoxyadenosine + L-Methionine + Acceptor (R09394, EC 4.1.99.22). Catalysed by GTP 3',8-cyclase: RN83_03030.
(2) (8S)-3',8-Cyclo-7,8-dihydroguanosine 5'-triphosphate <=> Precursor Z. (8S)-3',8-Cyclo-7,8-dihydroguanosine 5'-triphosphate + H2O <=> Precursor Z + Diphosphate (R11372, EC 4.6.1.17). Catalysed by cyclic pyranopterin monophosphate synthase: RN83_03010.
(3) Precursor Z <=> Molybdopterin. Precursor Z + 2 Thiocarboxy-[sulfur-carrier protein] <=> Molybdopterin + 2 Sulfur-carrier protein (R09395, EC 2.8.1.12). Catalysed by molybdopterin synthase catalytic subunit: RN83_03020.
(4) Molybdopterin <=> Adenylated molybdopterin. Reaction R09726. No gene is listed for this step.
(5) Adenylated molybdopterin <=> Molybdoenzyme molybdenum cofactor. Adenylated molybdopterin + Molybdate <=> Molybdoenzyme molybdenum cofactor + AMP + H2O (R09735, EC 2.10.1.1). Catalysed by molybdopterin molybdotransferase: RN83_02980, RN83_03015.

## Adenine ribonucleotide degradation, AMP => Urate (module M00958, partly present)
(1) AMP <=> IMP. Reaction R00181. No gene is listed for this step.
(2) IMP <=> Inosine. IMP + H2O <=> Inosine + Orthophosphate (R01126, EC 3.1.3.5). Catalysed by 5'-nucleotidase: RN83_10695; 5'-nucleotidase: RN83_10070.
(3) From the substrate of step 1: AMP <=> Adenosine. AMP + H2O <=> Adenosine + Orthophosphate (R00183, EC 3.1.3.5). Catalysed by 5'-nucleotidase: RN83_10695; 5'-nucleotidase: RN83_10070.
(4) Adenosine <=> Inosine. Adenosine + H2O <=> Inosine + Ammonia (R01560, EC 3.5.4.4). Catalysed by adenosine deaminase: RN83_11680; purine-nucleoside/S-methyl-5'-thioadenosine phosphorylase / adenosine deaminase: RN83_04375.
(5) Inosine <=> Hypoxanthine. Inosine + Orthophosphate <=> Hypoxanthine + alpha-D-Ribose 1-phosphate (R01863, EC 2.4.2.1). Catalysed by purine-nucleoside phosphorylase: RN83_08935; purine-nucleoside/S-methyl-5'-thioadenosine phosphorylase / adenosine deaminase: RN83_04375.
(6) Hypoxanthine <=> Xanthine. Reaction R01768 or R01769. No gene is listed for this step.
(7) Xanthine <=> Urate. Reaction R02103 or R02107. No gene is listed for this step.

## Tryptophan biosynthesis, chorismate => tryptophan (module M00023, partly present)
(1) Chorismate <=> Anthranilate. Reaction R00985 or R00986. No gene is listed for this step.
(2) Anthranilate <=> N-(5-Phospho-D-ribosyl)anthranilate. Reaction R01073. No gene is listed for this step.
(3) N-(5-Phospho-D-ribosyl)anthranilate <=> 1-(2-Carboxyphenylamino)-1-deoxy-D-ribulose 5-phosphate (R03509, EC 5.3.1.24). Catalysed by phosphoribosyl isomerase A: RN83_06150.
(4) 1-(2-Carboxyphenylamino)-1-deoxy-D-ribulose 5-phosphate <=> Indoleglycerol phosphate. 1-(2-Carboxyphenylamino)-1-deoxy-D-ribulose 5-phosphate <=> Indoleglycerol phosphate + CO2 + H2O (R03508, EC 4.1.1.48). Catalysed by indole-3-glycerol phosphate synthase: RN83_06020.
(5) Indoleglycerol phosphate <=> L-Tryptophan. L-Serine + Indoleglycerol phosphate <=> L-Tryptophan + D-Glyceraldehyde 3-phosphate + H2O (R02722, EC 4.2.1.20). Catalysed by tryptophan synthase alpha chain: RN83_06030; tryptophan synthase beta chain: RN83_06025.

## Tyrosine biosynthesis, chorismate => HPP => tyrosine (module M00025, partly present)
(1) Chorismate <=> Prephenate (R01715, EC 5.4.99.5). Catalysed by chorismate mutase: RN83_09155.
(2) Prephenate <=> 3-(4-Hydroxyphenyl)pyruvate. Prephenate + NAD+ <=> 3-(4-Hydroxyphenyl)pyruvate + CO2 + NADH + H+ (R01728, EC 1.3.1.12). Catalysed by prephenate dehydrogenase: RN83_06420.
(3) 3-(4-Hydroxyphenyl)pyruvate <=> L-Tyrosine. L-Tyrosine + 2-Oxoglutarate <=> 3-(4-Hydroxyphenyl)pyruvate + L-Glutamate (R00734, EC 2.6.1.9). Catalysed by histidinol-phosphate aminotransferase: RN83_00590, RN83_06135.

## Histidine degradation, histidine => N-formiminoglutamate => glutamate (module M00045, partly present)
(1) L-Histidine <=> Urocanate. L-Histidine <=> Urocanate + Ammonia (R01168, EC 4.3.1.3). Catalysed by histidine ammonia-lyase: RN83_11085.
(2) Urocanate <=> 4-Imidazolone-5-propanoate. 4-Imidazolone-5-propanoate <=> Urocanate + H2O (R02914, EC 4.2.1.49). Catalysed by urocanate hydratase: RN83_11065.
(3) 4-Imidazolone-5-propanoate <=> N-Formimino-L-glutamate. 4-Imidazolone-5-propanoate + H2O <=> N-Formimino-L-glutamate (R02288, EC 3.5.2.7). Catalysed by imidazolonepropionase: RN83_11080.
(4) N-Formimino-L-glutamate <=> N-Formyl-L-glutamate. Reaction R02286. No gene is listed for this step.
(5) N-Formyl-L-glutamate <=> L-Glutamate. Reaction R00525. No gene is listed for this step.

## Propanoyl-CoA metabolism, propanoyl-CoA => succinyl-CoA (module M00741, partly present)
(1) Propanoyl-CoA <=> (S)-Methylmalonyl-CoA. ATP + Propanoyl-CoA + HCO3- <=> ADP + Orthophosphate + (S)-Methylmalonyl-CoA (R01859, EC 6.4.1.3). Catalysed by acetyl-CoA/propionyl-CoA/long-chain acyl-CoA carboxylase, biotin carboxylase, biotin carboxyl carrier protein: RN83_08920; propionyl-CoA/long-chain acyl-CoA carboxylase carboxyl transferase subunit: RN83_08870.
(2) (S)-Methylmalonyl-CoA <=> (R)-Methylmalonyl-CoA. (R)-Methylmalonyl-CoA <=> (S)-Methylmalonyl-CoA (R02765, EC 5.1.99.1). Catalysed by methylmalonyl-CoA/ethylmalonyl-CoA epimerase: RN83_05890.
(3) (R)-Methylmalonyl-CoA <=> Succinyl-CoA (R00833, EC 5.4.99.2). Catalysed by methylmalonyl-CoA mutase: RN83_03545, RN83_03550.

## Galactose degradation, Leloir pathway, galactose => alpha-D-glucose-1P (module M00632, partly present)
(1) D-Galactose <=> alpha-D-Galactose (R10619, EC 5.1.3.3). Catalysed by aldose 1-epimerase: RN83_05435.
(2) alpha-D-Galactose <=> alpha-D-Galactose 1-phosphate. ATP + alpha-D-Galactose <=> ADP + alpha-D-Galactose 1-phosphate (R01092, EC 2.7.1.6). Catalysed by galactokinase: RN83_00065, RN83_11280.
(3) alpha-D-Galactose 1-phosphate + UDP-glucose <=> UDP-alpha-D-galactose + D-Glucose 1-phosphate. Reaction R00955. No gene is listed for this step.
(4) UDP-alpha-D-galactose <=> UDP-glucose. UDP-glucose <=> UDP-alpha-D-galactose (R00291, EC 5.1.3.2). Catalysed by UDP-glucose 4-epimerase: RN83_00760.

## Cysteine biosynthesis, methionine => cysteine (module M00609, partly present)
(1) L-Methionine <=> S-Adenosyl-L-methionine. Orthophosphate + Diphosphate + S-Adenosyl-L-methionine <=> ATP + L-Methionine + H2O (R00177, EC 2.5.1.6). Catalysed by S-adenosylmethionine synthetase: RN83_06340.
(2) S-Adenosyl-L-methionine <=> S-Adenosyl-L-homocysteine. Reaction R10404. No gene is listed for this step.
(3) S-Adenosyl-L-homocysteine <=> S-Ribosyl-L-homocysteine. S-Adenosyl-L-homocysteine + H2O <=> S-Ribosyl-L-homocysteine + Adenine (R00194, EC 3.2.2.9). Catalysed by adenosylhomocysteine nucleosidase: RN83_05840.
(4) S-Ribosyl-L-homocysteine <=> L-Homocysteine. S-Ribosyl-L-homocysteine <=> (S)-4,5-Dihydroxypentane-2,3-dione + L-Homocysteine (R01291, EC 4.4.1.21). Catalysed by S-ribosylhomocysteine lyase: RN83_02740.
(5) L-Homocysteine <=> L-Cystathionine. Reaction R10305. No gene is listed for this step.
(6) L-Cystathionine <=> L-Cysteine. Reaction R01001. No gene is listed for this step.

## Glycogen biosynthesis, glucose-1P => glycogen/starch (module M00854, partly present)
(1) D-Glucose 1-phosphate <=> UDP-glucose. Reaction R00289 (RN83_02950), as in step 3 of module M00549.
(2) UDP-glucose <=> Amylose. Reaction R00292. No gene is listed for this step.
(3) From the substrate of step 1: D-Glucose 1-phosphate <=> ADP-glucose. ATP + D-Glucose 1-phosphate <=> Diphosphate + ADP-glucose (R00948, EC 2.7.7.27). Catalysed by glucose-1-phosphate adenylyltransferase: RN83_03720.
(4) ADP-glucose <=> Amylose. Reaction R02421. No gene is listed for this step.
(5) Amylose <=> Starch (R02110, EC 2.4.1.18). Catalysed by 1,4-alpha-glucan branching enzyme: RN83_05925.

## Dissimilatory nitrate reduction, nitrate => ammonia (module M00530, partly present)
(1) Nitrate <=> Nitrite. Nitrite + Acceptor + H2O <=> Nitrate + Reduced acceptor (R00798, EC 1.7.99.-). Catalysed by nitrate reductase / nitrite oxidoreductase, alpha subunit: RN83_03070; nitrate reductase / nitrite oxidoreductase, beta subunit: narY (RN83_03065); nitrate reductase gamma subunit: RN83_03055. Alternatively: Nitrate + Hydroquinone <=> Nitrite + Quinone + H2O (R09497, EC 1.7.5.1). Catalysed by nitrate reductase / nitrite oxidoreductase, alpha subunit: RN83_03070; nitrate reductase / nitrite oxidoreductase, beta subunit: narY; nitrate reductase gamma subunit: RN83_03055.
(2) Nitrite <=> Ammonia. Reaction R00787 or R05712. No gene is listed for this step.

## Guanine ribonucleotide degradation, GMP => Urate (module M00959, partly present)
(1) GMP <=> Guanosine. GMP + H2O <=> Guanosine + Orthophosphate (R01227, EC 3.1.3.5). Catalysed by 5'-nucleotidase: RN83_10695; 5'-nucleotidase: RN83_10070.
(2) Guanosine <=> Guanine. Guanosine + Orthophosphate <=> Guanine + alpha-D-Ribose 1-phosphate (R02147, EC 2.4.2.1). Catalysed by purine-nucleoside phosphorylase: RN83_08935; purine-nucleoside/S-methyl-5'-thioadenosine phosphorylase / adenosine deaminase: RN83_04375.
(3) Guanine <=> Xanthine. Reaction R01676. No gene is listed for this step.
(4) Xanthine <=> Urate. Reaction R02103 or R02107. No gene is listed for this step.

## Further reactions
  Acetoacetyl-[acp] <=> (3R)-3-Hydroxybutanoyl-[acyl-carrier protein]. (3R)-3-Hydroxybutanoyl-[acyl-carrier protein] + NADP+ <=> Acetoacetyl-[acp] + NADPH + H+ (R04533, EC 1.1.1.100). Catalysed by 3-oxoacyl-[acyl-carrier protein] reductase: RN83_09375.
  Butyryl-[acp] + Malonyl-[acyl-carrier protein] <=> 3-Oxohexanoyl-[acp]. Butyryl-[acp] + Malonyl-[acyl-carrier protein] <=> 3-Oxohexanoyl-[acp] + CO2 + Acyl-carrier protein (R04952, EC 2.3.1.179). Catalysed by 3-oxoacyl-[acyl-carrier-protein] synthase II: RN83_05265.
  3-Oxohexanoyl-[acp] <=> (3R)-3-Hydroxyhexanoyl-[acyl-carrier protein]. (3R)-3-Hydroxyhexanoyl-[acyl-carrier protein] + NADP+ <=> 3-Oxohexanoyl-[acp] + NADPH + H+ (R04953, EC 1.1.1.100). Catalysed by 3-oxoacyl-[acyl-carrier protein] reductase: RN83_09375.
  Hexanoyl-[acp] + Malonyl-[acyl-carrier protein] <=> 3-Oxooctanoyl-[acp]. Hexanoyl-[acp] + Malonyl-[acyl-carrier protein] <=> 3-Oxooctanoyl-[acp] + CO2 + Acyl-carrier protein (R04957, EC 2.3.1.179). Catalysed by 3-oxoacyl-[acyl-carrier-protein] synthase II: RN83_05265.
  3-Oxooctanoyl-[acp] <=> (3R)-3-Hydroxyoctanoyl-[acyl-carrier protein]. (3R)-3-Hydroxyoctanoyl-[acyl-carrier protein] + NADP+ <=> 3-Oxooctanoyl-[acp] + NADPH + H+ (R04536, EC 1.1.1.100). Catalysed by 3-oxoacyl-[acyl-carrier protein] reductase: RN83_09375.
  Octanoyl-[acp] + Malonyl-[acyl-carrier protein] <=> 3-Oxodecanoyl-[acp]. Octanoyl-[acp] + Malonyl-[acyl-carrier protein] <=> 3-Oxodecanoyl-[acp] + CO2 + Acyl-carrier protein (R04960, EC 2.3.1.179). Catalysed by 3-oxoacyl-[acyl-carrier-protein] synthase II: RN83_05265.
  3-Oxodecanoyl-[acp] <=> (3R)-3-Hydroxydecanoyl-[acyl-carrier protein]. (3R)-3-Hydroxydecanoyl-[acyl-carrier protein] + NADP+ <=> 3-Oxodecanoyl-[acp] + NADPH (R04534, EC 1.1.1.100). Catalysed by 3-oxoacyl-[acyl-carrier protein] reductase: RN83_09375.
  Decanoyl-[acp] + Malonyl-[acyl-carrier protein] <=> 3-Oxododecanoyl-[acp]. Decanoyl-[acp] + Malonyl-[acyl-carrier protein] <=> 3-Oxododecanoyl-[acp] + CO2 + Acyl-carrier protein (R04963, EC 2.3.1.179). Catalysed by 3-oxoacyl-[acyl-carrier-protein] synthase II: RN83_05265.
  3-Oxododecanoyl-[acp] <=> (3R)-3-Hydroxydodecanoyl-[acyl-carrier protein]. (3R)-3-Hydroxydodecanoyl-[acyl-carrier protein] + NADP+ <=> 3-Oxododecanoyl-[acp] + NADPH + H+ (R04964, EC 1.1.1.100). Catalysed by 3-oxoacyl-[acyl-carrier protein] reductase: RN83_09375.
  Dodecanoyl-[acyl-carrier protein] + Malonyl-[acyl-carrier protein] <=> 3-Oxotetradecanoyl-[acp]. Dodecanoyl-[acyl-carrier protein] + Malonyl-[acyl-carrier protein] <=> 3-Oxotetradecanoyl-[acp] + CO2 + Acyl-carrier protein (R04726, EC 2.3.1.179). Catalysed by 3-oxoacyl-[acyl-carrier-protein] synthase II: RN83_05265.
  3-Oxotetradecanoyl-[acp] <=> (3R)-3-Hydroxytetradecanoyl-[acyl-carrier protein]. (3R)-3-Hydroxytetradecanoyl-[acyl-carrier protein] + NADP+ <=> 3-Oxotetradecanoyl-[acp] + NADPH + H+ (R04566, EC 1.1.1.100). Catalysed by 3-oxoacyl-[acyl-carrier protein] reductase: RN83_09375.
  Tetradecanoyl-[acp] + Malonyl-[acyl-carrier protein] <=> 3-Oxohexadecanoyl-[acp]. Tetradecanoyl-[acp] + Malonyl-[acyl-carrier protein] <=> 3-Oxohexadecanoyl-[acp] + CO2 + Acyl-carrier protein (R04968, EC 2.3.1.179). Catalysed by 3-oxoacyl-[acyl-carrier-protein] synthase II: RN83_05265.
  3-Oxohexadecanoyl-[acp] <=> (3R)-3-Hydroxypalmitoyl-[acyl-carrier protein]. (3R)-3-Hydroxypalmitoyl-[acyl-carrier protein] + NADP+ <=> 3-Oxohexadecanoyl-[acp] + NADPH + H+ (R04543, EC 1.1.1.100). Catalysed by 3-oxoacyl-[acyl-carrier protein] reductase: RN83_09375.
  3-Methylfumaryl-CoA <=> (3S)-Citramalyl-CoA. 3-Methylfumaryl-CoA + H2O <=> (3S)-Citramalyl-CoA (R09282, EC 4.2.1.153). Catalysed by 3-methylfumaryl-CoA hydratase: RN83_11230.
  Long-chain trans-2-enoyl-[acyl-carrier protein] => Long-chain acyl-[acyl-carrier protein]. Long-chain acyl-[acyl-carrier protein] + NAD+ <=> Long-chain trans-2-enoyl-[acyl-carrier protein] + NADH + H+ (R13261, EC 1.3.1.118). Catalysed by meromycolic acid enoyl-[acyl-carrier protein] reductase: RN83_08130.
  Very-long-chain trans-2-enoyl-[acyl-carrier protein] => Very-long-chain acyl-[acyl-carrier protein]. Very-long-chain acyl-[acyl-carrier protein] + NAD+ <=> Very-long-chain trans-2-enoyl-[acyl-carrier protein] + NADH + H+ (R13265, EC 1.3.1.118). Catalysed by meromycolic acid enoyl-[acyl-carrier protein] reductase: RN83_08130.
  Ultra-long-chain mono-unsaturated trans-2-enoyl-[acyl-carrier protein] <=> Ultra-long-chain mono-unsaturated acyl-[acyl-carrier protein]. Ultra-long-chain mono-unsaturated acyl-[acyl-carrier protein] + NAD+ <=> Ultra-long-chain mono-unsaturated trans-2-enoyl-[acyl-carrier protein] + NADH + H+ (R13269, EC 1.3.1.118). Catalysed by meromycolic acid enoyl-[acyl-carrier protein] reductase: RN83_08130.
  Ultra-long-chain di-unsaturated trans-2-enoyl-[acyl-carrier protein] <=> Ultra-long-chain di-unsaturated acyl-[acyl-carrier protein]. Ultra-long-chain di-unsaturated acyl-[acyl-carrier protein] + NAD+ <=> Ultra-long-chain di-unsaturated trans-2-enoyl-[acyl-carrier protein] + NADH + H+ (R13273, EC 1.3.1.118). Catalysed by meromycolic acid enoyl-[acyl-carrier protein] reductase: RN83_08130.
  Pyruvate <=> Phosphoenolpyruvate. ATP + Pyruvate + Orthophosphate <=> AMP + Phosphoenolpyruvate + Diphosphate (R00206, EC 2.7.9.1). Catalysed by pyruvate, orthophosphate dikinase: RN83_10540.
  (2S)-Ethylmalonyl-CoA <=> (2R)-Ethylmalonyl-CoA (R09979, EC 5.1.99.1). Catalysed by methylmalonyl-CoA/ethylmalonyl-CoA epimerase: RN83_05890.
